Glycolysis in Nitrosomonas europaea
Subsystem of iGC535_Methane (abzuniga22/gem3), a genome-scale metabolic model of Nitrosomonas europaea. It holds 9 reactions and 10 genes.

reaction | equation | compartment | EC | gene rule | PMID
ENO: Enolase | D-Glycerate 2-phosphate <-> H2O + Phosphoenolpyruvate | cytosol | 4.2.1.11 | ALW85_RS05435 | -
PYK: Pyruvate kinase | ADP + H+ + Phosphoenolpyruvate -> ATP + Pyruvate | cytosol | 2.7.1.40 | ALW85_RS01715 | -
PPDK: Pyruvate,phosphate dikinase. | ATP + Phosphate + Pyruvate -> AMP + H+ + Phosphoenolpyruvate + Diphosphate | cytosol | 2.7.9.1 | ALW85_RS12335 | -
FBA: Fructose-bisphosphate aldolase | D-Fructose 1,6-bisphosphate <-> Dihydroxyacetone phosphate + Glyceraldehyde 3-phosphate | cytosol | 4.1.2.13 | ALW85_RS01710 | -
TPI: Triose-phosphate isomerase | Dihydroxyacetone phosphate <-> Glyceraldehyde 3-phosphate | cytosol | 5.3.1.1 | ALW85_RS09265 | -
GAPD: Glyceraldehyde-3-phosphate dehydrogenase | Glyceraldehyde 3-phosphate + NAD+ + Phosphate <-> 3-Phospho-D-glyceroyl phosphate + H+ + NADH | cytosol | 1.2.1.12, 1.2.1.59 | ALW85_RS01725 | -
PGK: Phosphoglycerate kinase | 3-Phospho-D-glycerate + ATP <-> 3-Phospho-D-glyceroyl phosphate + ADP | cytosol | 2.7.2.3 | ALW85_RS01720 | -
FBP: Fructose-bisphosphatase | D-Fructose 1,6-bisphosphate + H2O -> D-Fructose 6-phosphate + Phosphate | cytosol | 3.1.3.11 | ALW85_RS02755 | -
PGM: Phosphoglycerate mutase | D-Glycerate 2-phosphate <-> 3-Phospho-D-glycerate | cytosol | 5.4.2.1, 5.4.2.11, 5.4.2.12 | (ALW85_RS00925) or (ALW85_RS09275) | -

Genes: ALW85_RS05435, ALW85_RS01710, ALW85_RS02755, ALW85_RS01725, ALW85_RS01720, ALW85_RS00925, ALW85_RS09275, ALW85_RS12335, ALW85_RS01715, ALW85_RS09265